One subsystem of KBase model GCF_000283615.1, a genome-scale metabolic model of Tetragenococcus halophilus NBRC 12172: 3 reactions and 5 genes.
The model file names no subsystems; reactions are grouped by the subsystem or pathway that their identifiers have in BiGG, VMH, KEGG or MetaCyc, so a group may be only a fragment of its pathway.

1. S-adenosylmethione:2-demethylmenaquinone methyltransferase
   S-Adenosyl-L-methionine + 2-Demethylmenaquinone 8 -> S-Adenosyl-homocysteine + H+ + Menaquinone 8  (cytosol)
   Genes: TEH_RS05420

2. thiazole phosphate synthesis
   ATP + L-Tyrosine + L-Cysteine + 1-deoxy-D-xylulose5-phosphate -> H2O + CO2 + PPi + AMP + L-Alanine + 2 H+ + 4-Methyl-5--2-phosphoethyl-thiazole + 4-Hydroxy-benzylalcohol  (cytosol)
   Genes: TEH_RS02975 and TEH_RS04675 and TEH_RS10475 and TEH_RS00580

3. protoporphyrinogen oxidase (anaerobic), EC 1.3.3.4
   3 Fumarate + ProtoporphyrinogenIX -> 3 Succinate + Protoporphyrin  (cytosol)

Subsystem: Cofactor and Prosthetic Group Biosynthesis